B_producta (DriesClose/Validation-PaRMMoSaHN): L-methionine degradation III
Organism: an organism or community that the file does not name
18 reactions and 10 genes.

1. pyruvate:thiamin diphosphate acetaldehydetransferase (decarboxylating), EC 2.2.1.6, 4.1.3.18
   H+ + Pyruvate + TPP => CO2 + 2-Hydroxyethyl-ThPP  (cytosol)
   Genes: OCPOBL_03995 or OCPOBL_27655

2. Ethanol:NAD+ oxidoreductase, EC 1.1.1.1
   NAD + Ethanol <=> H+ + NADH + Acetaldehyde  (cytosol)
   Genes: OCPOBL_15640

3. Glycerol:NAD+ oxidoreductase, EC 1.1.1.1
   NAD + Glycerol <=> H+ + NADH + D-Glyceraldehyde  (cytosol)
   Genes: OCPOBL_05505 or OCPOBL_15640 or OCPOBL_23490

4. Retinol:NAD+ oxidoreductase, EC 1.1.1.1
   NAD + Retinol <=> H+ + NADH + Retinal  (cytosol)
   Genes: OCPOBL_15640

5. Propane-1,3-diol:NAD+ 1-oxidoreductase, EC 1.1.1.1
   H+ + NADH + Propanal <=> NAD + Optal  (cytosol)
   Genes: OCPOBL_06500 or OCPOBL_08295 or OCPOBL_14770 or OCPOBL_15640 or OCPOBL_18875 or OCPOBL_27465

6. Phenylethylalcohol:NAD+ oxidoreductase, EC 1.1.1.1
   NAD + 2-phenylethanol <=> H+ + NADH + alpha-Tolualdehyde  (cytosol)
   Genes: OCPOBL_15640

7. 4-Hydroxyphenylethanol:NAD+ oxidoreductase, EC 1.1.1.1
   NAD + Tyrosol <=> H+ + NADH + 4-Hydroxyphenylacetaldehyde  (cytosol)
   Genes: OCPOBL_15640

8. rxn03282, EC 1.1.1.1
   NAD + 5beta-Cholestane-3alpha,7alpha,26-triol <=> H+ + NADH + 3alpha,7alpha-Dihydroxy-5beta-cholestan-26-al  (cytosol)
   Genes: OCPOBL_15640

9. 3,4-Dihydroxyphenylethyleneglycol:NAD+ oxidoreductase, EC 1.1.1.1
   NAD + 3,4-Dihydroxyphenylethyleneglycol <=> H+ + NADH + 3,4-Dihydroxymandelaldehyde  (cytosol)
   Genes: OCPOBL_15640

10. 3-Methylbutanol:NAD(P) oxidoreductase, EC 1.1.1.1
   NAD + Isoamyl alcohol <=> H+ + NADH + 3-Methylbutanal  (cytosol)
   Genes: OCPOBL_15640

11. 1-hydroxymethylnaphthalene:NAD+ oxidoreductase, EC 1.1.1.1
   NAD + 1-Naphthalenemethanol <=> H+ + NADH + 1-Naphthaldehyde  (cytosol)
   Genes: OCPOBL_15640

12. (2-naphthyl)methanol:NAD+ oxidoreductase, EC 1.1.1.1
   NAD + (2-Naphthyl)methanol <=> H+ + NADH + 2-Naphthaldehyde  (cytosol)
   Genes: OCPOBL_15640

13. Trichloroethanol:NAD+ oxidoreductase, EC 1.1.1.1
   H+ + NADH + Chloral hydrate => H2O + NAD + Trichloroethanol  (cytosol)
   Genes: OCPOBL_15640

14. alcophosphamide:NAD+ oxidoreductase, EC 1.1.1.1
   H+ + NADH + Aldophosphamide <=> NAD + Alcophosphamide  (cytosol)
   Genes: OCPOBL_15640

15. 2-phenyl-1,3-propanediol monocarbamate:NAD+ oxidoreductase, EC 1.1.1.1
   NAD + 2-Phenyl-1,3-propanediol monocarbamate <=> H+ + NADH + 3-Carbamoyl-2-phenylpropionaldehyde  (cytosol)
   Genes: OCPOBL_15640

16. 4-hydroxy-5-phenyltetrahydro-1,3-oxazin-2-one:NAD+ oxidoreductase, EC 1.1.1.1
   NAD + 4-Hydroxy-5-phenyltetrahydro-1,3-oxazin-2-one <=> H+ + NADH + 5-Phenyl-1,3-oxazinane-2,4-dione  (cytosol)
   Genes: OCPOBL_15640

17. trans-3-Chloro-2-propene-1-ol:NAD+ oxidoreductase, EC 1.1.1.1
   NAD + trans-3-Chloro-2-propene-1-ol <=> H+ + NADH + 3-Chloroallyl aldehyde  (cytosol)
   Genes: OCPOBL_15640

18. cis-3-Chloro-2-propene-1-ol:NAD+ oxidoreductase, EC 1.1.1.1
   NAD + cis-3-Chloro-2-propene-1-ol <=> H+ + NADH + cis-3-Chloroallyl aldehyde  (cytosol)
   Genes: OCPOBL_15640